Peptidoglycan biosynthesis in Bartonella tribocorum (strain CIP 105476 / IBS 506)
Subsystem of Path2Models BMID000000140298, a genome-scale metabolic model of Bartonella tribocorum (strain CIP 105476 / IBS 506). It holds 13 reactions and 18 genes.
The model assigns no subsystems; reactions are grouped by the KEGG pathway of their KEGG reaction, so a group may be only a fragment of its pathway. Arrows are two-way because the pipeline did not curate directions.

reaction | equation | compartment | EC | gene rule | PMID
UDP-N-acetylmuramoyl-L-alanyl-D-glutamyl-meso-2,6-diaminoheptanedioate:D-alanyl-D-alanine ligase(ADP-forming) | H(+) + UDP-N-acetylmuramoyl-L-alanyl-D-glutamyl-6-carboxy-L-lysyl-D-alanyl-D-alanine + ADP + phosphate ⇌ UDP-N-acetylmuramoyl-L-alanyl-D-gamma-glutamyl-meso-2,6-diaminoheptanedioate(4-) + ATP + D-alanyl-D-alanine | intracellular | 6.3.2.10, 6.3.2.15 | Btr_1595 or MetaCyc_GJEK_1444_MONOMER | -
D-alanine:D-alanine ligase (ADP-forming) | H(+) + D-alanyl-D-alanine + ADP + phosphate ⇌ 2 D-alanine zwitterion + ATP | intracellular | 6.3.2.4 | Btr_1588 or MetaCyc_GJEK_1437_MONOMER | -
UDP-N-acetylmuramoyl-L-alanyl-D-glutamyl-L-lysine:alanyl-D-alanine ligase (ADP-forming) | H(+) + ADP + UDP-N-acetyl-alpha-D-muramoyl-L-alanyl-gamma-D-glutamyl-L-lysyl-D-alanyl-D-alanine + phosphate ⇌ ATP + D-alanyl-D-alanine + UDP-N-acetylmuramoyl-L-alanyl-D-gamma-glutamyl-L-lysine(3-) | intracellular | 6.3.2.10 | Btr_1595 | -
UDP-N-acetylmuramoyl-L-alanyl-D-glutamate:(L)-meso-2,6-diaminoheptanedioate gamma-ligase (ADP-forming) | H(+) + UDP-N-acetylmuramoyl-L-alanyl-D-gamma-glutamyl-meso-2,6-diaminoheptanedioate(4-) + ADP + phosphate ⇌ ATP + meso-2,6-diaminopimelic acid dizwitterion + UDP-N-acetylmuramoyl-L-alanyl-D-glutamate(4-) | intracellular | 6.3.2.13 | Btr_1596 or MetaCyc_GJEK_1445_MONOMER | -
UDP-N-acetylmuramoyl-L-alanine:D-glutamate ligase(ADP-forming) | H(+) + ADP + phosphate + UDP-N-acetylmuramoyl-L-alanyl-D-glutamate(4-) ⇌ UDP-N-acetylmuramoyl-L-alaninate(3-) + ATP + D-glutamate | intracellular | 6.3.2.9 | Btr_1593 or MetaCyc_GJEK_1442_MONOMER | -
UDP-N-acetylmuramate:L-alanine ligase (ADP-forming) | H(+) + UDP-N-acetylmuramoyl-L-alaninate(3-) + ADP + phosphate ⇌ ATP + L-alanine zwitterion + UDP-N-acetyl-alpha-D-muramate | intracellular | 6.3.2.8 | Btr_1590 or MetaCyc_GJEK_1439_MONOMER | -
UDP-N-acetylmuramate:NADP+ oxidoreductase | H(+) + NADH(2-) + UDP-N-acetyl-3-O-(1-carboxylatovinyl)-alpha-D-glucosamine ⇌ UDP-N-acetyl-alpha-D-muramate + NAD(+) | intracellular | 1.1.1.158 | Btr_1589 | -
UDP-N-acetylmuramate:NADP+ oxidoreductase | H(+) + UDP-N-acetyl-3-O-(1-carboxylatovinyl)-alpha-D-glucosamine + NADPH ⇌ NADP(+) + UDP-N-acetyl-alpha-D-muramate | intracellular | 1.1.1.158 | Btr_1589 or MetaCyc_GJEK_1438_MONOMER | -
UDP-N-acetyl-D-glucosamine:N-acetyl-alpha-D-muramyl(oyl-L-Ala-gamma-D-Glu-L-Lys-D-Ala-D-Ala)-diphosphoundecaprenol 4-beta-N-acetylglucosaminlytransferase | H(+) + undecaprenyldiphosphonato-N-acetyl-(N-acetylglucosaminyl)muramoyl-L-alanyl-gamma-D-glutamyl-L-lysyl-D-alanyl-D-alanine + UDP ⇌ undecaprenyldiphosphonato-N-acetylmuramoyl-L-alanyl-D-gamma-glutamyl-L-lysyl-D-alanyl-D-alanine + UDP-N-acetyl-alpha-D-glucosamine(2-) | intracellular | 2.4.1.227 | Btr_1591 or MetaCyc_GJEK_1440_MONOMER | -
UDPMurAc(oyl-L-Ala-D-gamma-Glu-L-Lys-D-Ala-D-Ala):undecaprenyl-phosphate phospho-N-acetylmuramoyl-pentapeptide-transferase | undecaprenyldiphosphonato-N-acetylmuramoyl-L-alanyl-D-gamma-glutamyl-L-lysyl-D-alanyl-D-alanine + UMP(2-) ⇌ UDP-N-acetyl-alpha-D-muramoyl-L-alanyl-gamma-D-glutamyl-L-lysyl-D-alanyl-D-alanine + ditrans,octacis-undecaprenyl phosphate | intracellular | 2.7.8.13 | Btr_1594 | -
UDP-N-acetylmuramoyl-L-alanyl-gamma-D-glutamyl-meso-2,6-diaminopimeloyl-D-alanyl-D-alanine:undecaprenyl-phosphate phospho-N-acetylmuramoyl-pentapeptide-transferase | UDP-N-acetylmuramoyl-L-alanyl-D-glutamyl-6-carboxy-L-lysyl-D-alanyl-D-alanine + ditrans,octacis-undecaprenyl phosphate ⇌ N-acetylmuramoyl-L-alanyl-D-glutamyl-meso-2,6-diaminopimelyl-D-alanyl-D-alanine-diphosphoundecaprenol + UMP(2-) | intracellular | 2.7.8.13 | Btr_1594 or MetaCyc_GJEK_1443_MONOMER | -
UDP-N-acetyl-D-glucosamine:undecaprenyl-diphospho-N-acetylmuramoyl-L-alanyl-gamma-D-glutamyl-meso-2,6-diaminopimeloyl-D-alanyl-D-alanine 4-beta-N-acetylglucosaminlytransferase | H(+) + N-acetylmuramoyl-L-alanyl-D-glutamyl-meso-2,6-diaminopimelyl-D-alanyl-D-alanine-diphosphoundecaprenyl-N-acetylglucosamine + UDP ⇌ N-acetylmuramoyl-L-alanyl-D-glutamyl-meso-2,6-diaminopimelyl-D-alanyl-D-alanine-diphosphoundecaprenol + UDP-N-acetyl-alpha-D-glucosamine(2-) | intracellular | 2.4.1.227 | Btr_1591 or MetaCyc_GJEK_1440_MONOMER | -
Phosphoenolpyruvate:UDP-N-acetyl-D-glucosamine 1-carboxyvinyl-transferase | UDP-N-acetyl-alpha-D-glucosamine(2-) + phosphoenolpyruvate ⇌ UDP-N-acetyl-3-O-(1-carboxylatovinyl)-alpha-D-glucosamine + phosphate | intracellular | 2.5.1.7 | Btr_2096 or MetaCyc_GJEK_1765_MONOMER | -